AGORA2 Campylobacter jejuni subsp jejuni 2008 894: Arginine and proline metabolism
Organism: Campylobacter jejuni subsp jejuni 2008 894
27 reactions and 30 genes.

1. 1-Pyrroline-4-hydroxy-2-carboxylate aminohydrolase (decyclizing), EC 3.5.4.22
   1-Pyrroline-4-hydroxy-2-carboxylate + Water + proton <=> 2,5-Dioxopentanoate + Ammonium  (cytosol)
   Genes: CJE146_RS06890

2. 5-deoxyadenosine nuclosidase
   5-Deoxyadenosine + Water => 5-deoxyribose + Adenine  (cytosol)

3. acetylglutamate kinase, EC 2.7.2.8
   N-acetyl-L-glutamate(2-) + ATP => N-acetyl-L-gamma-glutamyl phosphate(3-) + ADP  (cytosol)
   Genes: 889251.3.856_2.peg

4. N-acetylornithine carbamoyltransferase, EC 2.1.3.9
   N(2)-acetyl-L-ornithine + Carbamoyl phosphate => N-Acetyl-L-citrulline + hydrogenphosphate  (cytosol)
   Genes: WP_002892089.1 or CJE146_RS07005

5. acetylornithine transaminase, EC 2.6.1.11
   N(2)-acetyl-L-ornithine + 2-Oxoglutarate <=> 2-acetamido-5-oxopentanoate + L-glutamate  (cytosol)
   Genes: 889251.3.855_7.peg

6. glutamate 5-kinase, EC 2.7.2.11
   ATP + L-glutamate => ADP + L-Glutamate 5-phosphate  (cytosol)
   Genes: 889251.3.698.peg

7. Glutamate-5-semialdehyde dehydrogenase, reversible, EC 1.2.1.41
   L-Glutamate 5-phosphate + proton + Nicotinamide adenine dinucleotide phosphate - reduced <=> L-Glutamate 5-semialdehyde + Nicotinamide adenine dinucleotide phosphate + hydrogenphosphate  (cytosol)
   Genes: 889251.3.549.peg

8. Adenosylmethionine Decarboxylase, EC 4.1.1.50
   S-Adenosyl-L-methionine + proton => S-Adenosylmethioninamine + Carbon dioxide  (cytosol)

9. allophanate hydrolase, EC 3.5.1.54
   Allophanate + Water + 3 proton => 2 Carbon dioxide + 2 Ammonium  (cytosol)
   Genes: (WP_002851148.1 or WP_002892932.1) or (CJE146_RS02610 and CJE146_RS02605)

10. amidase, EC 3.5.1.4
   4-Guanidinobutanamide + Water => 4-Guanidinobutanoate + Ammonium  (cytosol)
   Genes: CJE146_RS02420

11. L-Arginine:glycine amidinotransferase
   4-Aminobutanoate + L-arginine <=> 4-Guanidinobutanoate + Ornithine  (cytosol)
   Genes: CJE146_RS01840 or WP_002877809.1

12. amidase, EC 3.5.1.4
   Water + 2-Phenylacetamide => Ammonium + phenylacetate  (cytosol)
   Genes: CJE146_RS02420

13. amidase, EC 3.5.1.4
   Acetamide + Water => Acetate + Ammonium  (cytosol)
   Genes: CJE146_RS02420

14. amidase, EC 3.5.1.4
   Acrylamide + Water => acrylate + Ammonium  (cytosol)
   Genes: CJE146_RS02420

15. arginine decarboxylase, EC 4.1.1.19
   L-arginine + proton => agmatinium(2+) + Carbon dioxide  (cytosol)
   Genes: WP_032595244.1 or CJE146_RS01145

16. Agmantine deiminase, EC 3.5.3.12
   agmatinium(2+) + Water => N-Carbamoylputrescine + Ammonium  (cytosol)
   Genes: CJE146_RS02430

17. Creatinine iminohydrolase
   creatinine + Water + proton <=> N-Methylhydantoin + Ammonium  (cytosol)
   Genes: WP_002893228.1 or CJE146_RS01215 or CJE146_RS05555

18. L-Erythro-4-Hydroxyglutamate:2-Oxoglutarate Aminotransferase, EC 2.6.1.1
   2-Oxoglutarate + erythro-4-hydroxy-L-glutamate(1-) => 4-hydroxy-2-oxoglutarate(2-) + L-glutamate  (cytosol)
   Genes: WP_002893100.1 or CJE146_RS01135 or CJE146_RS01770 or WP_002893250.1

19. gamma-glutamyl-gamma aminobutyric acid dehydrogenase, EC 1.2.1.-
   gamma-glutamyl-gamma-butyraldehyde + Water + Nicotinamide adenine dinucleotide phosphate <=> gamma-glutamyl-gamma aminobutyric acid + 2 proton + Nicotinamide adenine dinucleotide phosphate - reduced  (cytosol)
   Genes: WP_002892247.1 or CJE146_RS06200

20. Gamma-glutamyl-gamma aminobutyric acid dehydrogenase, NAD, EC 1.2.1.-
   gamma-glutamyl-gamma-butyraldehyde + Water + Nicotinamide adenine dinucleotide <=> gamma-glutamyl-gamma aminobutyric acid + 2 proton + Nicotinamide adenine dinucleotide - reduced  (cytosol)
   Genes: WP_002892247.1 or CJE146_RS06200

21. Glutathionylspermidine synthetase, EC 6.3.1.8
   ATP + Reduced glutathione + Spermidine => ADP + Glutathionylspermidine + proton + hydrogenphosphate  (cytosol)
   Genes: WP_002892816.1

22. methylthioadenosine nucleosidase, EC 3.2.2.16
   5-Methylthioadenosine + Water => 5-Methylthio-D-ribose + Adenine  (cytosol)

23. L-ProlineNADP+ 5-oxidoreductase, EC 1.5.1.2
   Nicotinamide adenine dinucleotide phosphate + L-proline <=> 1-Pyrroline-5-carboxylate + 2 proton + Nicotinamide adenine dinucleotide phosphate - reduced  (cytosol)
   Genes: WP_002880800.1 or CJE146_RS06455

24. L-ProlineNAD+ 5-Oxidoreductase, EC 1.5.1.2, 1.5.99.8
   Nicotinamide adenine dinucleotide + L-proline => 1-Pyrroline-5-carboxylate + 2 proton + Nicotinamide adenine dinucleotide - reduced  (cytosol)
   Genes: WP_002880800.1 or CJE146_RS06455

25. Proline Dehydrogenase, EC 1.5.-.-, 1.5.99.8
   Flavin adenine dinucleotide oxidized + L-proline => 1-Pyrroline-5-carboxylate + Flavin adenine dinucleotide reduced + proton  (cytosol)
   Genes: CJE146_RS05290

26. Proline dehydrogenase (trans-4-Hydroxy-L-proline), EC 1.5.99.8
   trans-4-hydroxy-L-proline + Flavin adenine dinucleotide oxidized <=> L-1-Pyrroline-3-hydroxy-5-carboxylate + Flavin adenine dinucleotide reduced + proton  (cytosol)
   Genes: CJE146_RS05290

27. urease, EC 3.5.1.5
   Water + 2 proton + Urea => Carbon dioxide + 2 Ammonium  (cytosol)
   Genes: CJE146_RS02420

Genes: CJE146_RS06890, 889251.3.856_2.peg, WP_002892089.1, CJE146_RS07005, 889251.3.855_7.peg, CJE146_RS02430, WP_002851148.1, WP_002892932.1, CJE146_RS02610, CJE146_RS02605, CJE146_RS02420, CJE146_RS01840, WP_002877809.1, WP_032595244.1, CJE146_RS01145, WP_002893228.1, CJE146_RS01215, CJE146_RS05555, WP_002893100.1, CJE146_RS01135, CJE146_RS01770, WP_002893250.1, 889251.3.549.peg, WP_002892247.1, CJE146_RS06200, 889251.3.698.peg, WP_002892816.1, WP_002880800.1, CJE146_RS06455, CJE146_RS05290